E_limosum (behzadk/ParaGEM): Glycolysis / Gluconeogenesis
Organism: an organism or community that the file does not name
19 reactions and 30 genes.
The model file names no subsystems; reactions are grouped by the subsystem or pathway that their identifiers have in BiGG, VMH, KEGG or MetaCyc, so a group may be only a fragment of its pathway.

1. Alcohol dehydrogenase (ethanol, NADP), EC 1.1.1.1, 1.1.1.184, 1.1.1.2
   Ethanol + NADP+ <-> Acetaldehyde + H+ + NADPH  (cytosol)
   Genes: DSM20543_03518

2. Enolase, EC 4.2.1.11
   D-Glycerate 2-phosphate <-> H2O + Phosphoenolpyruvate  (cytosol)
   Genes: DSM20543_00781

3. Pyruvate kinase, EC 2.7.1.40
   ADP + H+ + Phosphoenolpyruvate -> ATP + Pyruvate  (cytosol)
   Genes: DSM20543_03148

4. Phosphoglycerate mutase, EC 5.4.2.12
   D-Glycerate 2-phosphate <-> 3-Phospho-D-glycerate  (cytosol)
   Genes: DSM20543_01442 or DSM20543_02661 or DSM20543_02746 or DSM20543_03845

5. Phosphoglycerate kinase, EC 2.7.2.3
   3-Phospho-D-glycerate + ATP <-> 3-Phospho-D-glyceroyl phosphate + ADP  (cytosol)
   Genes: DSM20543_01440

6. Glyceraldehyde-3-phosphate dehydrogenase, EC 1.2.1.59
   Glyceraldehyde 3-phosphate + NAD+ + Phosphate <-> 3-Phospho-D-glyceroyl phosphate + H+ + NADH  (cytosol)
   Genes: DSM20543_01439 Closed in the default model.

7. Fructose 6-phosphate aldolase, EC 4.1.2
   D-Fructose 6-phosphate <-> Dihydroxyacetone + Glyceraldehyde 3-phosphate  (cytosol)
   Genes: DSM20543_00478

8. Fructose-bisphosphate aldolase, EC 4.1.2.13
   D-Fructose 1,6-bisphosphate <-> Dihydroxyacetone phosphate + Glyceraldehyde 3-phosphate  (cytosol)
   Genes: DSM20543_00563 or DSM20543_02123 or DSM20543_02397 or DSM20543_02888 or DSM20543_03440 or DSM20543_03594

9. Triose-phosphate isomerase, EC 5.3.1.1
   Dihydroxyacetone phosphate <-> Glyceraldehyde 3-phosphate  (cytosol)
   Genes: DSM20543_01440 or DSM20543_01441 or DSM20543_02124 or DSM20543_02789

10. Fructose-bisphosphatase, EC 3.1.3.11
   D-Fructose 1,6-bisphosphate + H2O -> D-Fructose 6-phosphate + Phosphate  (cytosol)
   Genes: DSM20543_02753

11. Phosphofructokinase, EC 2.7.1.11
   ATP + D-Fructose 6-phosphate -> ADP + D-Fructose 1,6-bisphosphate + H+  (cytosol)
   Genes: DSM20543_03149

12. Glucose-6-phosphate isomerase, EC 5.3.1.9
   D-Glucose 6-phosphate <-> D-Fructose 6-phosphate  (cytosol)
   Genes: DSM20543_01705

13. Glucose-6-phosphate phosphatase, EC 3.1.3.9
   D-Glucose 6-phosphate + H2O -> D-Glucose + Phosphate  (cytosol)
   Genes: DSM20543_03669

14. Hexokinase (D-glucose:ATP), EC 2.7.1.2
   ATP + D-Glucose -> ADP + D-Glucose 6-phosphate + H+  (cytosol)
   Genes: DSM20543_02770

15. 1,4-alpha-glucan branching enzyme (glycogen -> bglycogen), EC 2.4.1.18
   Glycogen -> Branching glycogen  (cytosol)
   Genes: DSM20543_01426 or DSM20543_03733

16. Glycogen debranching enzyme (bglycogen -> glycogen), EC 2.4.1.18
   Branching glycogen -> Glycogen  (cytosol)

17. Glycogen phosphorylase
   Glycogen + Phosphate -> D-Glucose 1-phosphate  (cytosol)
   Genes: DSM20543_01564 or DSM20543_03733

18. Glucose-1-phosphate adenylyltransferase, EC 2.7.7.27
   ATP + D-Glucose 1-phosphate + H+ -> ADPglucose + Diphosphate  (cytosol)
   Genes: DSM20543_03730 or DSM20543_03731

19. Glycogen synthase (ADPGlc), EC 2.4.1.21
   ADPglucose -> ADP + Glycogen + H+  (cytosol)
   Genes: DSM20543_03729